Pyrimidine metabolism in Saccharomyces cerevisiae S288C
Subsystem of Model Exported from COBRA Toolbox (hongzhonglu/yeast_GEM_multi_omics_analysis), a genome-scale metabolic model of Saccharomyces cerevisiae S288C. It holds 59 reactions and 29 genes.

1. carbamoyl-phosphate synthase (glutamine-hydrolysing) (r_0250)
   2 ATP + bicarbonate + H2O + L-glutamine -> 2 ADP + carbamoyl phosphate + 2 H+ + L-glutamate + phosphate  (cytoplasm)
   Genes: URA2 and CPA2 and CPA1

2. aspartate carbamoyltransferase (r_0214)
   carbamoyl phosphate + L-aspartate -> H+ + N-carbamoyl-L-aspartate + phosphate  (cytoplasm)
   Genes: URA2

3. dihydroorotase (r_0349)
   (S)-dihydroorotate + H2O <-> H+ + N-carbamoyl-L-aspartate  (cytoplasm)
   Genes: URA4

4. dCMP deaminase (r_0326)
   dCMP + H+ + H2O <-> ammonium + dUMP  (cytoplasm)
   Genes: DCD1

5. thymidylate synthase (r_1045)
   5,10-methylenetetrahydrofolate + dUMP -> dihydrofolic acid + dTMP  (cytoplasm)
   Genes: CDC21

6. dTMP kinase (r_0363)
   ATP + dTMP -> ADP + dTDP  (cytoplasm)
   Genes: CDC8

7. nucleoside diphosphate kinase (r_0799)
   ATP + dTDP -> ADP + dTTP  (cytoplasm)
   Genes: YNK1

8. 5'-nucleotidase (dTMP) (r_1617)
   dTMP + H2O -> phosphate + thymidine  (cytoplasm)
   Genes: YGK1 or YBR242W

9. thymidine kinase (ATP:thymidine) (r_2074)
   ATP + thymidine -> ADP + dTMP + H+  (cytoplasm)

10. uridylate kinase (dUMP) (r_1079)
   ATP + dUMP -> ADP + dUDP  (cytoplasm)
   Genes: URA6

11. nucleoside diphosphate kinase (r_0803)
   ATP + dUDP <-> ADP + dUTP  (cytoplasm)
   Genes: YNK1

12. dUTP diphosphatase (r_0364)
   dUTP + H2O -> diphosphate + dUMP + H+  (cytoplasm)
   Genes: HAM1 or DUT1

13. 5'-nucleotidase (dUMP) (r_1618)
   dUMP + H2O -> 2'-deoxyuridine + phosphate  (cytoplasm)

14. deoxyuridine kinase (ATP:deoxyuridine) (r_1734)
   2'-deoxyuridine + ATP -> ADP + dUMP + H+  (cytoplasm)

15. dihydoorotic acid dehydrogenase (r_0453)
   (S)-dihydroorotate + fumarate -> orotate + succinate  (cytoplasm)
   Genes: URA1

16. orotate phosphoribosyltransferase (r_0820)
   diphosphate + orotidine 5'-(dihydrogen phosphate) <-> orotate + PRPP  (cytoplasm)
   Genes: URA5 or URA10

17. uracil phosphoribosyltransferase (r_1074)
   PRPP + uracil -> diphosphate + UMP  (cytoplasm)
   Genes: FUR1

18. UMP kinase (r_1072)
   ATP + UMP -> ADP + UDP  (cytoplasm)
   Genes: URA6

19. nucleoside diphosphatase (r_0790)
   H2O + UDP -> H+ + phosphate + UMP  (cytoplasm)
   Genes: YND1

20. nucleoside-diphosphate kinase (ATP:UDP) (r_0811)
   ATP + UDP -> ADP + UTP  (cytoplasm)
   Genes: YNK1

21. CTP synthase (glutamine) (r_0306)
   ATP + H2O + L-glutamine + UTP -> ADP + CTP + 2 H+ + L-glutamate + phosphate  (cytoplasm)
   Genes: URA7 or URA8

22. nucleoside triphosphatase (r_0806)
   CTP + H2O -> CDP + H+ + phosphate  (cytoplasm)
   Genes: YND1

23. nucleoside diphosphatase (r_0792)
   CDP + H2O -> CMP + H+ + phosphate  (cytoplasm)
   Genes: YND1

24. nucleoside diphosphate kinase (r_0795)
   ATP + CDP -> ADP + CTP  (cytoplasm)
   Genes: YNK1

25. ribonucleoside-triphosphate reductase (CTP) (r_0971)
   CTP + H+ + TRX1 -> dCTP + H2O + TRX1 disulphide  (cytoplasm)
   Genes: TRX2
   Note: alternative MetaNetX ID MNXR137378 (PR #220) | model.S(601,742) curated (PR #222)

26. ribonucleotide reductase (r_0976)
   CDP + H+ + TRX1 -> dCDP + H2O + TRX1 disulphide  (cytoplasm)
   Genes: RNR1 or RNR4 or RNR3 or RNR2
   Note: alternative MetaNetX ID MNXR137339 (PR #220) | model.S(601,747) curated (PR #222)

27. nucleoside diphosphate kinase (r_0797)
   ATP + dCDP -> ADP + dCTP  (cytoplasm)
   Genes: YNK1

28. cytidylate kinase (dCMP) (r_1704)
   ATP + dCMP <-> ADP + dCDP  (cytoplasm)
   Genes: URA6

29. CTP synthase (NH3) (r_0307)
   ammonium + ATP + UTP -> ADP + CTP + 2 H+ + phosphate  (cytoplasm)
   Genes: URA7 or URA8

30. nucleoside triphosphatase (r_0805)
   H2O + UTP -> H+ + phosphate + UDP  (cytoplasm)
   Genes: YND1

31. ribonucleoside-triphosphate reductase (UTP) (r_0973)
   H+ + UTP + TRX1 -> dUTP + H2O + TRX1 disulphide  (cytoplasm)
   Genes: TRX2
   Note: alternative MetaNetX ID MNXR137379 (PR #220) | model.S(601,744) curated (PR #222)

32. orotidine-5'-phosphate decarboxylase (r_0821)
   H+ + orotidine 5'-(dihydrogen phosphate) -> carbon dioxide + UMP  (cytoplasm)
   Genes: URA3

33. ribonucleotide reductase (r_0977)
   CDP + H+ + TRX1 -> dCDP + H2O + TRX1 disulphide  (cytoplasm)
   Genes: RNR1 or RNR4 or RNR3 or RNR2
   Note: alternative MetaNetX ID MNXR137339 (PR #220) | model.S(607,748) curated (PR #222)

34. UMP kinase (r_1073)
   ATP + UMP -> ADP + UDP  (cytoplasm)
   Genes: URA6

35. uridylate kinase (dUMP) (r_1080)
   ATP + dUMP -> ADP + dUDP  (cytoplasm)
   Genes: URA6

36. 5'-nucleotidase (dCMP) (r_1615)
   dCMP + H2O -> deoxycytidine + phosphate  (cytoplasm)
   Genes: YGK1 or YBR242W

37. CMP nucleosidase (r_1690)
   CMP + H2O -> cytosine + ribose-5-phosphate  (cytoplasm)

38. cytosine deaminase (r_0318)
   cytosine + H+ + H2O -> ammonium + uracil  (cytoplasm)
   Genes: FCY1

39. pyrimidine-nucleoside phosphorylase (uracil) (r_2031)
   phosphate + uridine <-> alpha-D-ribose 1-phosphate(2-) + uracil  (cytoplasm)

40. cytidylate kinase (CMP) (r_1703)
   ATP + CMP -> ADP + CDP  (cytoplasm)
   Genes: URA6

41. alkaline phosphatase (r_4357)
   H2O + uridine 2'-phosphate -> phosphate + uridine  (cytoplasm)

42. uridine kinase (ATP:uridine) (r_1077)
   ATP + uridine -> ADP + H+ + UMP  (cytoplasm)
   Genes: DAS2 or URK1

43. uridine kinase (GTP:uridine) (r_1078)
   GTP + uridine -> GDP + H+ + UMP  (cytoplasm)
   Genes: DAS2 or URK1

44. Uridine 3'-monophosphate phosphohydrolase (r_4359)
   H2O + 3'-UMP -> phosphate + uridine  (cytoplasm)

45. alkaline phosphatase (r_4370)
   H2O + cytidine 2'-phosphate -> cytidine + phosphate  (cytoplasm)

46. cytidine kinase (GTP) (r_0315)
   cytidine + GTP -> CMP + GDP + H+  (cytoplasm)
   Genes: URK1

47. cytidine kinase (ATP) (r_4747)
   ATP + cytidine -> ADP + CMP + H+  (cytoplasm)
   Genes: URK1 or DAS2
   Note: New rxns from databases curation (PR #304)

48. deoxynucleotide 3'-phosphatase (r_4413)
   H2O + thymidine 3'-monophosphate -> phosphate + thymidine  (cytoplasm)

49. nucleotide-specific phosphatase (thymidine 5'-monophosphate) (r_4436)
   H2O + thymidine 5'-monophosphate -> phosphate + thymidine  (cytoplasm)
   Note: added after the Biolog update (PR #149); thymidine 5'-monophosphate_P Source

50. 5-methylcytosine deaminase (r_4764)
   H+ + H2O + 5-methylcytosine -> ammonium + thymine  (cytoplasm)
   Genes: FCY1
   Note: New rxns from databases curation (PR #304)

51. nucleoside diphosphate kinase (r_4770)
   ATP + CDP -> ADP + CTP  (cytoplasm)
   Genes: YNK1
   Note: New rxns from databases curation (PR #304)

52. nucleoside diphosphate kinase (r_4771)
   ATP + dADP -> ADP + dATP  (cytoplasm)
   Genes: YNK1
   Note: New rxns from databases curation (PR #304)

53. nucleoside diphosphate kinase (r_4772)
   ATP + dCDP -> ADP + dCTP  (cytoplasm)
   Genes: YNK1
   Note: New rxns from databases curation (PR #304)

54. nucleoside diphosphate kinase (r_4773)
   ATP + dGDP -> ADP + dGTP  (cytoplasm)
   Genes: YNK1
   Note: New rxns from databases curation (PR #304)

55. nucleoside diphosphate kinase (r_4774)
   ATP + dTDP -> ADP + dTTP  (cytoplasm)
   Genes: YNK1
   Note: New rxns from databases curation (PR #304)

56. nucleoside diphosphate kinase (r_4775)
   ATP + GDP -> ADP + GTP  (cytoplasm)
   Genes: YNK1
   Note: New rxns from databases curation (PR #304)

57. nucleoside diphosphate kinase (r_4776)
   ATP + IDP -> ADP + ITP  (cytoplasm)
   Genes: YNK1
   Note: New rxns from databases curation (PR #304)

58. nucleoside diphosphate kinase (r_4777)
   ATP + dIDP <-> ADP + dITP  (cytoplasm)
   Genes: YNK1
   Note: New rxns from databases curation (PR #304)

59. nucleoside diphosphate kinase (r_4778)
   ATP + dUDP <-> ADP + dUTP  (cytoplasm)
   Genes: YNK1
   Note: New rxns from databases curation (PR #304)

Genes: URA2, CPA2, CPA1, URA7, URA8, URK1, FCY1, DCD1, URA4, CDC8, HAM1, DUT1, URA1, YND1, YNK1, URA5, URA10, URA3, TRX2, RNR1, RNR4, RNR3, RNR2, CDC21, URA6, FUR1, DAS2, YGK1, YBR242W